Lactobacillus parakefiri DSM 10551 (Tjmoutinho/Lactobacillus): Galactose metabolism
Organism: Lentilactobacillus parakefiri DSM 10551
14 reactions and 21 genes.
The model file names no subsystems; reactions are grouped by the subsystem or pathway that their identifiers have in BiGG, VMH, KEGG or MetaCyc, so a group may be only a fragment of its pathway.

1. UDPglucose 4-epimerase (rxn00214_c), EC 5.1.3.2
   UDP-glucose <=> UDP-galactose  (cytosol)
   Genes: 1423787_._3_._peg_._3518 or 1423787_._3_._peg_._4707

2. UTP:alpha-D-galactose-1-phosphate uridylyltransferase (rxn00355_c), EC 2.7.7.10
   UTP + D-Galactose 1-phosphate <=> PPi + UDP-galactose  (cytosol)
   Genes: 1423787_._3_._peg_._3517 or 1423787_._3_._peg_._4509 or 1423787_._3_._peg_._4595 or 1423787_._3_._peg_._4708

3. D-Galactose 6-phosphate ketol-isomerase (rxn02318_c), EC 5.3.1.26
   6-Phospho-D-galactose <=> D-Tagatose 6-phosphate  (cytosol)
   Genes: 1423787_._3_._peg_._1190 or 1423787_._3_._peg_._1438

4. UTP:D-Tagatose 6-phosphate 1-phosphotransferase (rxn02316_c), EC 2.7.1.11
   UTP + D-Tagatose 6-phosphate <=> UDP + H+ + D-Tagatose 1,6-biphosphate  (cytosol)
   Genes: 1423787_._3_._peg_._171 or 1423787_._3_._peg_._212 or 1423787_._3_._peg_._3607 or 1423787_._3_._peg_._919

5. CTP:D-Tagatose 6-phosphate 1-phosphotransferase (rxn02315_c), EC 2.7.1.11
   CTP + D-Tagatose 6-phosphate <=> H+ + CDP + D-Tagatose 1,6-biphosphate  (cytosol)
   Genes: 1423787_._3_._peg_._171 or 1423787_._3_._peg_._212 or 1423787_._3_._peg_._3607 or 1423787_._3_._peg_._919

6. ATP:D-tagatose-6-phosphate 1-phosphotransferase (rxn02314_c), EC 2.7.1.11, 2.7.1.144, 2.7.1.56
   ATP + D-Tagatose 6-phosphate <=> ADP + H+ + D-Tagatose 1,6-biphosphate  (cytosol)
   Genes: (1423787_._3_._peg_._171 or 1423787_._3_._peg_._212 or 1423787_._3_._peg_._3607 or 1423787_._3_._peg_._919) or (1423787_._3_._peg_._3519 or 1423787_._3_._peg_._4706)

7. ITP:D-Tagatose 6-phosphate 1-phosphotransferase (rxn02317_c), EC 2.7.1.11
   ITP + D-Tagatose 6-phosphate <=> H+ + IDP + D-Tagatose 1,6-biphosphate  (cytosol)
   Genes: 1423787_._3_._peg_._171 or 1423787_._3_._peg_._212 or 1423787_._3_._peg_._3607 or 1423787_._3_._peg_._919

8. D-tagatose 1,6-bisphosphate D-glyceraldehyde-3-phosphate-lyase (glycerone-phosphate-forming) (rxn00787_c), EC 4.1.2.40
   D-Tagatose 1,6-biphosphate <=> Glycerone-phosphate + Glyceraldehyde3-phosphate  (cytosol)
   Genes: 1423787_._3_._peg_._918

9. a-galactosidase (stachyose) (rxn02596_c), EC 3.2.1.22
   H2O + Stachyose => Galactose + Melitose  (cytosol)
   Genes: 1423787_._3_._peg_._2461 or 1423787_._3_._peg_._2526 or 1423787_._3_._peg_._402

10. melibiose galactohydrolase (rxn00817_c), EC 3.2.1.22
   H2O + Melibiose <=> D-Glucose + Galactose  (cytosol)
   Genes: 1423787_._3_._peg_._2461 or 1423787_._3_._peg_._2526 or 1423787_._3_._peg_._402

11. ATP:D-galactose 1-phosphotransferase (rxn00808_c), EC 2.7.1.6
   ATP + Galactose <=> ADP + H+ + D-Galactose 1-phosphate  (cytosol)
   Genes: 1423787_._3_._peg_._3519 or 1423787_._3_._peg_._4706

12. Raffinose galactohydrolase (rxn00818_c), EC 3.2.1.22
   H2O + Melitose => Sucrose + Galactose  (cytosol)
   Genes: 1423787_._3_._peg_._2461 or 1423787_._3_._peg_._2526 or 1423787_._3_._peg_._402

13. sucrose glucohydrolase (rxn00575_c), EC 3.2.1.10, 3.2.1.20, 3.2.1.48
   H2O + Sucrose => D-Glucose + D-Fructose  (cytosol)
   Genes: 1423787_._3_._peg_._2591 or 1423787_._3_._peg_._2592 or 1423787_._3_._peg_._597

14. rxn03838 (rxn03838_c), EC 3.2.1.22
   H2O + Manninotriose => Galactose + Melibiose  (cytosol)
   Genes: 1423787_._3_._peg_._2461 or 1423787_._3_._peg_._2526 or 1423787_._3_._peg_._402